Organism: Mus musculus
Category: Metabolic

Summary
A triglyceride (TG, triacylglycerol, TAG, or triacylglyceride) is an ester derived from glycerol and three fatty acids. Triglycerides are the main constituents of body fat in humans and other animals, as well as vegetable fat. They are also present in the blood to enable the bidirectional transference of adipose fat and blood glucose from the liver, and are a major component of human skin oils (Wikipedia). De novo biosynthesis of triglycerides is also known as the phosphatidic acid pathway, and it is mainly associated with the liver and adipose tissue. All membrane-localized enzymes are coloured dark green in the image. First, dihydroxyacetone phosphate (or glycerone phosphate) from glycolysis is used by the cytosolic enzyme glycerol-3-phosphate dehydrogenase [NAD(+)] to synthesize sn-glycerol 3-phosphate. Second, the mitochondrial outer membrane enzyme glycerol-3-phosphate acyltransferase esterifies an acyl-group to the sn-1 position of sn-glycerol 3-phosphate to form 1-acyl-sn-glycerol 3-phosphate (lysophosphatidic acid or LPA). The next three steps are localized to the endoplasmic reticulum membrane. The enzyme 1-acyl-sn-glycerol-3-phosphate acyltransferase converts LPA into phosphatidic acid (1,2-diacyl-sn-glycerol 3-phosphate) by esterifying an acyl-group to the sn-2 position of the glycerol backbone. Next, magnesium-dependent phosphatidate phosphatase catalyzes the conversion of phosphatidic acid into diacylglycerol. Last, the enzyme diacylglycerol O-acyltransferase synthesizes triacylglycerol from diacylglycerol and a fatty acyl-CoA.

Proteins
Diacylglycerol O-acyltransferase 1 (Dgat1, Q9Z2A7); Glycerol-3-phosphate acyltransferase 1, mitochondrial (Gpam, Q61586); Phosphatidate phosphatase LPIN1 (Lpin1, Q91ZP3); 1-acyl-sn-glycerol-3-phosphate acyltransferase beta (Agpat2, Q8K3K7); Glycerol-3-phosphate dehydrogenase [NAD(+)], cytoplasmic (Gpd1, P13707)

Metabolites
Anteisoheptadecanoyl-CoA; Coenzyme A; DG(21:0/13:0/0:0); Dihydroxyacetone phosphate; Glycerol 3-phosphate; Heneicosanoyl-CoA; Hydrogen Ion; LPA(21:0/0:0); NAD; NADH; PA(21:0/13:0); Phosphate; TG(21:0/13:0/a-17:0); Tridecanoyl-CoA; Water

Steps
1. NADH + Dihydroxyacetone phosphate + Hydrogen Ion => NAD + Glycerol 3-phosphate; enzyme: Glycerol-3-phosphate dehydrogenase [NAD(+)], cytoplasmic (Gpd1)
2. Heneicosanoyl-CoA + Glycerol 3-phosphate => Coenzyme A + LPA(21:0/0:0); enzyme: Glycerol-3-phosphate acyltransferase 1, mitochondrial (Gpam)
3. Transport: LPA(21:0/0:0) [Mitochondrial Outer Membrane] => LPA(21:0/0:0) [Endoplasmic Reticulum Membrane]
4. LPA(21:0/0:0) + Tridecanoyl-CoA => Coenzyme A + PA(21:0/13:0); enzyme: 1-acyl-sn-glycerol-3-phosphate acyltransferase beta (Agpat2)
5. Water + PA(21:0/13:0) => Phosphate + DG(21:0/13:0/0:0); enzyme: Phosphatidate phosphatase LPIN1 (Lpin1)
6. Anteisoheptadecanoyl-CoA + DG(21:0/13:0/0:0) => Coenzyme A + TG(21:0/13:0/a-17:0); enzyme: Diacylglycerol O-acyltransferase 1 (Dgat1)

Linked pathways
Glycolysis via Dihydroxyacetone phosphate

Pathway: De Novo Triacylglycerol Biosynthesis TG(21:0/13:0/a-17:0) (SMP0102144, PW103184)